One subsystem of SRR9275479.asm1 (Gibbons-Lab/2021_microbiome_course_data), a genome-scale metabolic model of an organism or community that the file does not name: 4 reactions and 1 gene.
The model file names no subsystems; reactions are grouped by the subsystem or pathway that their identifiers have in BiGG, VMH, KEGG or MetaCyc, so a group may be only a fragment of its pathway.

- Dodecanoyl-ACP (n-C12:0ACP) + 2 H+ + Malonyl-[acyl-carrier protein] + Nicotinamide adenine dinucleotide phosphate - reduced -> Acyl carrier protein + CO2 + H2O + Nicotinamide adenine dinucleotide phosphate + Cis-tetradec-7-enoyl-[acyl-carrier protein] (n-C14:1) in the cytosol. Fatty acid biosynthesis (n-C14:1), no gene assigned. MetaNetX MNXR99417.
- Acetyl-CoA + 23 H+ + 8 Malonyl CoA + 16 Nicotinamide adenine dinucleotide phosphate - reduced -> 8 CO2 + 9 Coenzyme A + 7 H2O + 16 Nicotinamide adenine dinucleotide phosphate + Octadecanoate (n-C18:0) in the cytosol. B-ketoacyl synthetase (octadecanoate) (EC 2.3.1.41), encoded by k141_32_180. MetaNetX MNXR100911.
- Acetyl-CoA + 22 H+ + 8 Malonyl CoA + 15 Nicotinamide adenine dinucleotide phosphate - reduced -> 8 CO2 + 9 Coenzyme A + 7 H2O + 15 Nicotinamide adenine dinucleotide phosphate + Octadecenoate (n-C18:1) in the cytosol. B-ketoacyl synthetase (n-C18:1), encoded by k141_32_180. MetaNetX MNXR100915.
- Acetyl-CoA + 19 H+ + 7 Malonyl CoA + 13 Nicotinamide adenine dinucleotide phosphate - reduced -> 7 CO2 + 8 Coenzyme A + 6 H2O + Hexadecenoate (n-C16:1) + 13 Nicotinamide adenine dinucleotide phosphate in the cytosol. B-ketoacyl synthetase (n-C16:1), encoded by k141_32_180. MetaNetX MNXR100923.

Subsystem: Fatty acid synthesis